peptidoglycan maturation (meso-diaminopimelate containing) in Nostoc punctiforme
Subsystem of Nostoc-punctiforme (paromita98/RECONSTRUCTION-OF-GENOME-SCALE-METABOLIC-MODEL), a genome-scale metabolic model of Nostoc punctiforme. It holds 10 reactions and 2 genes.

1. murein D,D-carboxypeptidase (murein5p5p) (periplasm), EC 3.4.16.4
   H2O + two linked disacharide pentapeptide murein units (uncrosslinked, middle of chain) <-> D-Alanine + two linked disacharide pentapeptide and tetrapeptide murein units (uncrosslinked, middle of chain)  (cytosol)
   Genes: NC_010628_1_5539227_5540867 or NC_010628_1_5541383_5543038

2. murein D,D-carboxypeptidase (murein5px4p) (periplasm), EC 3.4.16.4
   D-Alanine + two disacharide linked murein units, tetrapeptide corsslinked tetrapeptide (A2pm->D-ala) (middle of chain) -> H2O + two disacharide linked murein units, pentapeptide crosslinked tetrapeptide (A2pm->D-ala) (middle of chain)  (cytosol)
   Genes: NC_010628_1_5539227_5540867 or NC_010628_1_5541383_5543038

3. murein L,D-carboxypeptidase (murein5px4p) (periplasm), EC 3.4.17.13
   H2O + two disacharide linked murein units, pentapeptide crosslinked tetrapeptide (A2pm->D-ala) (middle of chain) <-> Ala-Ala + two disacharide linked murein units, tripeptide crosslinked tetrapeptide (A2pm->D-ala) (middle of chain)  (cytosol)

4. murein L,D-carboxypeptidase (murein5p5p) (periplasm), EC 3.4.17.13
   H2O + two linked disacharide pentapeptide murein units (uncrosslinked, middle of chain) <-> Ala-Ala + two linked disacharide pentapeptide and tripeptide murein units (uncrosslinked, middle of chain)  (cytosol)

5. murein D,D-carboxypeptidase (murein5p3p) (periplasm), EC 3.4.16.4
   H2O + two linked disacharide pentapeptide and tripeptide murein units (uncrosslinked, middle of chain) <-> D-Alanine + two linked disacharide tetrapeptide and tripeptide murein units (uncrosslinked, middle of chain)  (cytosol)
   Genes: NC_010628_1_5539227_5540867 or NC_010628_1_5541383_5543038

6. murein D,D-carboxypeptidase (murein5px4px4p) (periplasm), EC 3.4.16.4
   D-Alanine + three disacharide linked murein units (tetrapeptide crosslinked tetrapeptide (A2pm->D-ala) & tetrapeptide corsslinked tetrapeptide (A2pm->D-ala)) (middle of chain) -> H2O + three disacharide linked murein units (pentapeptide crosslinked tetrapeptide (A2pm->D-ala) tetrapeptide corsslinked tetrapeptide (A2pm->D-ala)) (middle of chain)  (cytosol)
   Genes: NC_010628_1_5539227_5540867 or NC_010628_1_5541383_5543038

7. murein D,D-carboxypeptidase (murein5p4p) (periplasm), EC 3.4.16.4
   H2O + two linked disacharide pentapeptide and tetrapeptide murein units (uncrosslinked, middle of chain) <-> D-Alanine + two linked disacharide tetrapeptide murein units (uncrosslinked, middle of chain)  (cytosol)
   Genes: NC_010628_1_5539227_5540867 or NC_010628_1_5541383_5543038

8. murein L,D-carboxypeptidase (murein4p4p) (periplasm), EC 3.4.17.13
   H2O + two linked disacharide tetrapeptide murein units (uncrosslinked, middle of chain) <-> D-Alanine + two linked disacharide tetrapeptide and tripeptide murein units (uncrosslinked, middle of chain)  (cytosol)

9. murein L,D-carboxypeptidase (murein4p3p) (periplasm), EC 3.4.17.13
   H2O + two linked disacharide tetrapeptide and tripeptide murein units (uncrosslinked, middle of chain) <-> D-Alanine + two linked disacharide tripeptide murein units (uncrosslinked, middle of chain)  (cytosol)

10. murein L,D-carboxypeptidase (murein5px3p) (periplasm), EC 3.4.17.13
   H2O + two disacharide linked murein units, pentapeptide corsslinked tripeptide (A2pm->A2pm) (middle of chain) -> Ala-Ala + two disacharide linked murein units, tripeptide crosslinked tripeptide (A2pm->A2pm) (middle of chain)  (cytosol)

Genes: NC_010628_1_5539227_5540867, NC_010628_1_5541383_5543038